# Citrate cycle (TCA cycle) - Lacticaseibacillus paracasei BD-II
KEGG pathway lcs00020
Organism: Lacticaseibacillus paracasei BD-II (Prokaryotes > Bacteria > Bacilli > Lacticaseibacillus)
The steps and any description are KEGG's general ones. This genome's genes are matched to them by orthology.
Class: Metabolism > Carbohydrate metabolism

Pyruvate oxidation, pyruvate => acetyl-CoA (module M00307, complete in this genome):
1) Pyruvate + Thiamin diphosphate => 2-(alpha-Hydroxyethyl)thiamine diphosphate. Pyruvate + Thiamin diphosphate <=> 2-(alpha-Hydroxyethyl)thiamine diphosphate + CO2 (R00014, EC 1.2.4.1). Catalysed by pyruvate dehydrogenase E1 component subunit alpha: pdhA2 (LCBD_1513); pyruvate dehydrogenase E1 component subunit beta: LCBD_1514.
2) 2-(alpha-Hydroxyethyl)thiamine diphosphate + Enzyme N6-(lipoyl)lysine <=> [Dihydrolipoyllysine-residue acetyltransferase] S-acetyldihydrolipoyllysine + Thiamin diphosphate (R03270, EC 1.2.4.1). Catalysed by pyruvate dehydrogenase E1 component subunit alpha: pdhA2; pyruvate dehydrogenase E1 component subunit beta: LCBD_1514.
3) [Dihydrolipoyllysine-residue acetyltransferase] S-acetyldihydrolipoyllysine <=> Acetyl-CoA + Enzyme N6-(dihydrolipoyl)lysine. Acetyl-CoA + Enzyme N6-(dihydrolipoyl)lysine <=> CoA + [Dihydrolipoyllysine-residue acetyltransferase] S-acetyldihydrolipoyllysine (R02569, EC 2.3.1.12). Catalysed by pyruvate dehydrogenase E2 component (dihydrolipoyllysine-residue acetyltransferase): LCBD_1515.
- Alternative to steps 1-3: Pyruvate => Acetyl-CoA. Pyruvate + CoA + NAD+ <=> Acetyl-CoA + CO2 + NADH + H+ (R00209, EC 1.2.1.104). Catalysed by pyruvate dehydrogenase E1 component subunit alpha: pdhA2; pyruvate dehydrogenase E1 component subunit beta: LCBD_1514; dihydrolipoyl dehydrogenase: LCBD_1516, LCBD_1649; pyruvate dehydrogenase E2 component (dihydrolipoyllysine-residue acetyltransferase): LCBD_1515.
4) Enzyme N6-(dihydrolipoyl)lysine <=> Enzyme N6-(lipoyl)lysine. Enzyme N6-(dihydrolipoyl)lysine + NAD+ <=> Enzyme N6-(lipoyl)lysine + NADH + H+ (R07618, EC 1.8.1.4). Catalysed by dihydrolipoyl dehydrogenase: LCBD_1516, LCBD_1649.

Further reactions:
- Fumarate <=> (S)-Malate. (S)-Malate <=> Fumarate + H2O (R01082, EC 4.2.1.2). Catalysed by fumarate hydratase, class II: LCBD_2592.
- Oxaloacetate => Phosphoenolpyruvate. ATP + Oxaloacetate <=> ADP + Phosphoenolpyruvate + CO2 (R00341, EC 4.1.1.49). Catalysed by phosphoenolpyruvate carboxykinase (ATP): LCBD_2017.
- Pyruvate => Oxaloacetate. ATP + Pyruvate + HCO3- <=> ADP + Orthophosphate + Oxaloacetate (R00344, EC 6.4.1.1). Catalysed by pyruvate carboxylase: LCBD_1522.

Modules complete in this genome:
- Gluconeogenesis, oxaloacetate => fructose-6P (M00003)
- Pyruvate oxidation, pyruvate => acetyl-CoA (M00307)
